16bestgem Thalassiosira pseudonana: pyrimidine deoxyribonucleotides de novo biosynthesis III
Organism: Thalassiosira pseudonana
7 reactions and 38 genes.

1. ribonucleotide reductase large chain subunit (CDPREDUCT-RXN)
   CDP + a reduced thioredoxin → dCDP + an oxidized thioredoxin + H2O  (cytosol)
   Genes: (THAPSDRAFT_268807) or (THAPSDRAFT_33670) or (THAPSDRAFT_8522 and THAPSDRAFT_32555) or (THAPSDRAFT_370) or (THAPSDRAFT_33019) or (THAPSDRAFT_370 and THAPSDRAFT_268807) or (THAPSDRAFT_31447)

2. nucleoside diphosphate kinase (DCDPKIN-RXN)
   ATP + dCDP → ADP + dCTP  (cytosol)
   Genes: (THAPSDRAFT_3779) or (THAPSDRAFT_28487) or (THAPSDRAFT_268807) or (THAPSDRAFT_261771) or (THAPSDRAFT_12070) or (THAPSDRAFT_31091) or (THAPSDRAFT_6290) or (THAPSDRAFT_2946) or (THAPSDRAFT_370) or (THAPSDRAFT_370 and THAPSDRAFT_268807) or (THAPSDRAFT_12070 and THAPSDRAFT_6290) or (THAPSDRAFT_2386) or (THAPSDRAFT_18796) or (THAPSDRAFT_18076 and THAPSDRAFT_18662) or (THAPSDRAFT_9511)

3. ATP:dTMP phosphotransferase (DTMPKI-RXN)
   ATP + dTMP → ADP + dTDP  (cytosol)
   Genes: THAPSDRAFT_2441

4. nucleoside diphosphate kinase (DTDPKIN-RXN)
   ATP + dTDP → dTTP + ADP  (cytosol)
   Genes: (THAPSDRAFT_6290) or (THAPSDRAFT_31091) or (THAPSDRAFT_3779) or (THAPSDRAFT_12070) or (THAPSDRAFT_268807) or (THAPSDRAFT_18796) or (THAPSDRAFT_18076 and THAPSDRAFT_18662) or (THAPSDRAFT_28487) or (THAPSDRAFT_2946) or (THAPSDRAFT_261771) or (THAPSDRAFT_370) or (THAPSDRAFT_9511) or (THAPSDRAFT_370 and THAPSDRAFT_268807) or (THAPSDRAFT_12070 and THAPSDRAFT_6290) or (THAPSDRAFT_2386)

5. ribonucleotide reductase large chain subunit (UDPREDUCT-RXN)
   UDP + a reduced thioredoxin → an oxidized thioredoxin + dUDP + H2O  (cytosol)
   Genes: (THAPSDRAFT_268807) or (THAPSDRAFT_33670) or (THAPSDRAFT_370) or (THAPSDRAFT_8522 and THAPSDRAFT_32555) or (THAPSDRAFT_33019) or (THAPSDRAFT_370 and THAPSDRAFT_268807) or (THAPSDRAFT_31447)

6. nucleoside diphosphate kinase (DUDPKIN-RXN)
   ATP + dUDP → ADP + dUTP  (cytosol)
   Genes: (THAPSDRAFT_2946) or (THAPSDRAFT_268807) or (THAPSDRAFT_31091) or (THAPSDRAFT_6290) or (THAPSDRAFT_28487) or (THAPSDRAFT_12070) or (THAPSDRAFT_3779) or (THAPSDRAFT_261771) or (THAPSDRAFT_370) or (THAPSDRAFT_370 and THAPSDRAFT_268807) or (THAPSDRAFT_12070 and THAPSDRAFT_6290) or (THAPSDRAFT_18796) or (THAPSDRAFT_18076 and THAPSDRAFT_18662) or (THAPSDRAFT_9511)

7. probable dUTP pyrophosphatase (DUTP-PYROP-RXN)
   dUTP + H2O → H+ + dUMP + diphosphate  (cytosol)
   Genes: (THAPSDRAFT_261769) or (THAPSDRAFT_262593) or (THAPSDRAFT_1165) or (THAPSDRAFT_39255) or (THAPS_23577) or (THAPSDRAFT_7445) or (THAPSDRAFT_35916) or (THAPSDRAFT_262704) or (THAPSDRAFT_28317) or (THAPSDRAFT_25810) or (THAPSDRAFT_262204) or (THAPSDRAFT_261492) or (THAPSDRAFT_283) or (THAPSDRAFT_30871 and THAPSDRAFT_1165 and THAPSDRAFT_261492) or (THAPSDRAFT_18351) or (THAPSDRAFT_10081) or (THAPSDRAFT_bd211) or (THAPSDRAFT_268943)